SRR9220408.asm1 (Gibbons-Lab/2021_microbiome_course_data), a genome-scale metabolic model of an organism or community that the file does not name: subsystems with one or two reactions
The model file names no subsystems; reactions are grouped by the subsystem or pathway that their identifiers have in BiGG, VMH, KEGG or MetaCyc, so a group may be only a fragment of its pathway.

1 2 Propanediol Catabolism
1. R Propane 1 2 diol dehydratase (12PPDRDH)
   (R)-Propane-1,2-diol => H2O + Propanal  (cytosol)

Pantothenate and CoA biosynthesis
1. 2-dehydropantoate formaldehyde-lyase (3-methyl-2-oxobutanoate-forming) (2DHPFALDL), EC 2.1.2.11, 4.1.2.12
   2-Dehydropantoate <=> 3-Methyl-2-oxobutanoate + Formaldehyde  (cytosol)

Ubiquinone and other terpenoid-quinone biosynthesis
1. 2 succinyl 6 hydroxy 2 4 cyclohexadiene 1 carboxylate synthase (2S6HCCi), EC 2.2.1.9, 2.5.1.64, 4.1.1.71, 4.1.3.-, 4.2.99.20
   2-Oxoglutarate + H+ + Isochorismate <=> 2-Succinyl-6-hydroxy-2,4-cyclohexadiene-1-carboxylate + CO2 + Pyruvate  (cytosol)
2. R05611 (OPP)
   All-trans-Heptaprenyl diphosphate + Isopentenyl diphosphate => All-trans-Octaprenyl diphosphate + Diphosphate  (cytosol)

Urea cycle and metabolism of amino groups
1. 4-Aminobutyraldehyde:NAD+ oxidoreductase (4ABUTD), EC 1.2.1.3
   4-Aminobutanal + H2O + NADP+ <=> 4-Aminobutanoate + 2 H+ + NADPH  (cytosol)
   Genes: k141_66_33

Aromatic Acid Breakdown
1. Aldehyde dehydrogenase  4 hydroxyphenylacetaldehyde  NAD (4HALDD), EC 1.2.1.53
   4-Hydroxyphenylacetaldehyde + H2O + NAD+ <=> 4-Hydroxyphenylacetate + 2 H+ + NADH  (cytosol)
   Genes: k141_66_33

Aminosugars metabolism
1. Phosphoacetylglucosamine mutase (ACGAMPM), EC 5.4.2.3
   N-Acetyl-D-glucosamine 6-phosphate <=> N-Acetyl-D-glucosamine 1-phosphate  (cytosol)
   Genes: k141_56_16

Selenoamino acid metabolism
1. O3-Acetyl-L-serine acetate-lyase (adding hydrogen sulfide), cytosol (ACSERL), EC 2.5.1.47
   O-Acetyl-L-serine + Selenide => Acetate + Selenocysteine  (cytosol)
   Genes: k141_66_1
2. Selenocysteine lyase (nadph) (SELCYSLY3)
   NADPH + Selenocysteine => L-Alanine + NADP+ + Selenide  (cytosol)
   Genes: k141_44_102

Alternate Carbon, Butanediol Metabolism
1. Acetoin dehydrogenase (ACTD2)
   R Acetoin + CoA + NAD+ => Acetaldehyde + Acetyl-CoA + H+ + NADH  (cytosol)
   Genes: k141_64_22

Pyruvate Met
1. Acylphosphatase (2) (ACYP_2), EC 3.6.1.7
   Acetyl phosphate + H2O => Acetate + H+ + Phosphate  (cytosol)
   Genes: k141_1_102

Lysine biosynthesis
1. E N-acetyl-L,L-diaminopimelate aminotransferase (ADAPAT), EC 2.6.1.-
   L-Glutamate + N-Acetyl-L-2-amino-6-oxopimelate <=> 2-Oxoglutarate + N6-Acetyl-LL-2,6-diaminoheptanedioate  (cytosol)
   Genes: k141_66_96
2. N-acetyl-L,L-diaminopimelate deacetylase (DAPDA), EC 3.5.1.47
   H2O + N6-Acetyl-LL-2,6-diaminoheptanedioate <=> LL-2,6-Diaminoheptanedioate + Acetate  (cytosol)
   Genes: k141_44_11

aminophosphonate metabolism
1. 2 aminoethylphosphonate pyruvate transaminase (AEPPYRTA), EC 2.6.1.37
   2-Aminoethylphosphonate + Pyruvate => Phosphonoacetaldehyde + L-Alanine + H+  (cytosol)

Coenzymes and prosthetic groups
1. 4 amino 5 hydroxymethyl 2 methylpyrimidine synthetase (AHMMPS_1)
   5-amino-1-(5-phospho-D-ribosyl)imidazole + H2O => 4-Amino-5-hydroxymethyl-2-methylpyrimidine + Glycolaldehyde + 0.5 O2 + Phosphate  (cytosol)
   Genes: k141_23_16

Amino acid metabolism: Cysteine and Methionine metabolism
1. O-aceytlhomoserine thiol lyase (AHSERL2_1)
   O Acetyl L homoserine + Hydrogen sulfide => Acetate + L-Homocysteine + H+  (cytosol)
   Genes: k141_44_33

IMP Biosynthesis
1. Phosphoribosylaminoimidazole carboxylase (AIRCr), EC 4.1.1.21
   5-amino-1-(5-phospho-D-ribosyl)imidazole + CO2 <=> 5-amino-1-(5-phospho-D-ribosyl)imidazole-4-carboxylate + H+  (cytosol)
   Genes: k141_66_27 or k141_66_28 or (k141_66_27 and k141_66_28)

Stickland Reaction
1. Branched-chain-amino-acid transaminase (ILETA2)
   (S)-3-Methyl-2-oxopentanoate + L-Glutamate <=> 2-Oxoglutarate + L-Isoleucine  (cytosol)
   Genes: k141_44_119
2. D-alanine transaminase (ALATA_D), EC 2.6.1.21
   2-Oxoglutarate + D-Alanine <=> D-Glutamate + Pyruvate  (cytosol)
   Genes: k141_53_29

Glycerolipid metabolism
1. Alcohol dehydrogenase  glycerol  NADP (ALCD19y), EC 1.1.1.2, 1.1.1.21, 1.1.1.372, 1.1.1.72
   D-Glyceraldehyde + H+ + NADPH <=> Glycerol + NADP+  (cytosol)
   Genes: k141_1_104 or k141_52_131 or k141_52_37 or k141_61_18 or k141_66_45 or k141_69_2
2. D-Glyceraldehyde dehydrogenase (GLYALDDr), EC 1.2.1.3
   D-Glyceraldehyde + H2O + NAD+ => (R)-Glycerate + 2 H+ + NADH  (cytosol)
   Genes: k141_66_33

Lysine degradation
1. ALDH_1
   H2O + (S)-Methylmalonate semialdehyde + NAD+ <=> 2 H+ + Methylmalonate + NADH  (cytosol)
2. GCDH
   Glutaryl-CoA mitochondria <=> Crotonoyl-CoA + CO2 + H+  (cytosol)

Other Amino Acid Metabolism
1. Amidase (AMID4), EC 3.5.1.4
   Acetamide + H2O => Acetate + Ammonium  (cytosol)
   Genes: k141_26_15
2. Choline dehydrogenase (CHOLD), EC 1.1.1.1
   Choline + NAD+ => Betaine aldehyde + H+ + NADH  (cytosol)
   Genes: k141_52_131 or k141_52_37

Phenylalanine, tyrosine and tryptophan biosynthesis
1. Anthranilate synthase 2 (ANS2), EC 4.1.3.27
   Chorismate + Ammonium => Anthranilate + H2O + H+ + Pyruvate  (cytosol)
   Genes: k141_19_20 or k141_8_15 or (k141_19_20 and k141_8_15)

beta-Alanine metabolism
1. B alanine pyruvate aminotransferase (APATr), EC 2.6.1.18
   Beta-Alanine + Pyruvate <=> L-Alanine + Malonate semialdehyde  (cytosol)
   Genes: k141_68_27

Cofactor and Prosthetic Group Biosynthesis, Pantothenate and CoA Biosynthesis
1. ATP:pantetheine-4'-phosphate adenylyltransferase (APPAT), EC 2.7.7.3
   ATP + H+ + Pantetheine 4'-phosphate => Dephospho-CoA + Diphosphate  (cytosol)
   Genes: k141_26_134

Cell Envelope Biosynthesis, Cellulose Metabolism
1. Beta glucosidase  periplasmic (BGLApp)
   Cellobiose + H2O => 2 D-Glucose  (periplasm)
   Genes: k141_14_5

Other function
1. Choline dehydrogenase  FAD dependent (CHOLD2), EC 1.1.99.1
   Choline + FAD => Betaine aldehyde + FADH2  (cytosol)
   Genes: k141_50_15

Carbon metabolism
1. MNXR26399 (COCO2)
   Carbon monoxide + 2 Oxidized ferredoxin + H2O <=> CO2 + 2 Reduced ferredoxin + 2 H+  (cytosol)

Membrane bioenergetics
1. Menaquinol oxidase  71 protons (CYTB_B2)
   2 H+ [cytosol] + Menaquinol 7 [cytosol] + 0.5 O2 [cytosol] => H2O [cytosol] + 2 H+ [extracellular space] + Menaquinone 7 [cytosol]
   Genes: k141_12_2
2. FMN reductase  NADPH dependent (FMNRy)
   FMN C17H19N4O9P + H+ + NADPH => Flavin mononucleotide reduced C17H21N4O9P + NADP+  (cytosol)

Alternate Carbon and Nitrogen source, Ectoine Metabolism
1. DABA aminotransferase (DABAAT2)
   L-2,4-Diaminobutanoate + 2-Oxoglutarate + H+ <=> L-Aspartate 4-semialdehyde + L-Glutamate  (cytosol)
   Genes: k141_68_27

One carbon pool by folate
1. Dihydrofolate reductase (NAD+) (DHFR2i), EC 1.5.1.3
   7,8-Dihydrofolate + H+ + NADH => NAD+ + 5,6,7,8-Tetrahydrofolate  (cytosol)
   Genes: k141_52_122
2. Glycine cleavage complex (GCCb), EC 2.1.2.10
   S Aminomethyldihydrolipoylprotein CH6NS2X + 5,6,7,8-Tetrahydrofolate => Dihydrolipolprotein H2S2X + 5,10-Methylenetetrahydrofolate + Ammonium  (cytosol)

Alternate Carbon, Ascorbate and Aldarate Metabolism
1. 2 5 diketo D gluconate reductase (DKGLCNR3)
   2,5-diketo-D-gluconate + H+ + NADPH => 2-Dehydro-D-gluconate + NADP+  (cytosol)
   Genes: k141_61_18

Alternate Carbon and Nitrogen source, D Amino acids Metabolism
1. Methionine racemase (DLMETR)
   L-Methionine <=> D-Methionine  (cytosol)

Pyrimidine catabolism
1. Dihydrouracil dehydrogenase (NADP) (DURAD), EC 1.3.1.2
   5,6-dihydrouracil + NADP+ <=> H+ + NADPH + Uracil  (cytosol)
   Genes: k141_16_4 or (k141_16_4 and k141_59_14)

Methionine Salvage
1. Enolase-phosphatase E1 (ENOPH), EC 3.1.3.77
   2,3-diketo-5-methylthio-1-phosphopentane + H2O => 1,2-Dihydroxy-5-(methylthio)pent-1-en-3-one + Phosphate  (cytosol)

Energy Production and Conversion
1. FADH2 dehydrogenase (menaquinone 7 as acceptor) (FADH2D)
   FADH2 + Menaquinone 7 => FAD + Menaquinol 7  (cytosol)
2. Glyceraldehyde-3-phosphate dehydrogenase (GAPD_1)
   Glyceraldehyde 3-phosphate + NAD+ + Phosphate => 3-Phospho-D-glyceroyl phosphate + NADH + H+  (cytosol)
   Genes: k141_1_24

Cholesterol metabolism
1. Farnesyltranstransferase (FRTT), EC 2.5.1.29
   Farnesyl diphosphate + Isopentenyl diphosphate => Geranylgeranyl diphosphate + Diphosphate  (cytosol)
   Genes: k141_23_29 or k141_53_34
2. Hydroxymethylglutaryl CoA synthase (HMGCOAS), EC 2.3.3.10
   Acetoacetyl-CoA + Acetyl-CoA + H2O => CoA + H+ + Hydroxymethylglutaryl CoA  (cytosol)

Glucan Metabolism
1. Glucan hydrolysis by beta-1,4- and beta-1,3 glucosidase (GLS)
   Beta-1,3/1,4-glucan (Barley, n=4, Glc beta1->3,4 Glc) + 3 H2O => 4 D-Glucose  (cytosol)
   Genes: k141_14_5 or k141_50_2
2. Glucan hydrolysis by beta-1,4- and beta-1,3 glucosidase (GLS2)
   Beta-1,3/1,4-glucan (Barley, n=6, Glc beta1->3,4 Glc) + 5 H2O => 6 D-Glucose  (cytosol)
   Genes: k141_14_5 or k141_50_2

Glutathione metabolism
1. Glutathione peridoxase (GTHPi), EC 1.11.1.9
   2 Reduced glutathione + Hydrogen peroxide => Oxidized glutathione + 2 H2O  (cytosol)
   Genes: k141_68_34

Hydrogen production
1. Bidirectional [NiFe] Hydrogenase (H2ASE_syn), EC 1.12.1.3, 1.12.1.5
   H+ + NADPH <=> Hydrogen + NADP+  (cytosol)

Lipids
1. 3 hydroxyacyl CoA dehydrogenase (HACOADr)
   3-Hydroxy-2-methylpropanoate + NAD+ => H+ + S Methylmalonate semialdehyde + NADH  (cytosol)
2. B-ketoacyl synthetase (n-C14:0) (KAS2), EC 2.3.1.41
   Acetyl-CoA + 17 H+ + 6 Malonyl CoA + 12 NADPH => 6 CO2 + 7 CoA + 5 H2O + 12 NADP+ + Tetradecanoate (n-C14:0)  (cytosol)
   Genes: k141_39_27

Phenylacetyl-CoA pathway
1. 3-hydroxyadipyl-CoA dehydrogenase (HADPCOADH)
   (3S)-3-Hydroxyadipyl-CoA => Hydrogen + 3-Oxoadipyl-CoA  (cytosol)
   Genes: k141_23_72

Sulfite metabolism
1. 3-Mercaptopyruvate:Cyanide Sulfurtransferase (HMR_6515)
   Mercaptopyruvate + Sulfite => Pyruvate + Thiosulfate  (cytosol)

Citrate cycle (TCA cycle)
1. Isocitrate dehydrogenase (NAD) (ICDHx), EC 1.1.1.286, 1.1.1.41
   Isocitrate + NAD+ <=> 2-Oxoglutarate + CO2 + NADH  (cytosol)
   Genes: k141_56_50

Fatty acid elongation
1. B-ketoacyl synthetase (palmitate, n-C16:0) (KAS8), EC 2.3.1.41, 2.3.1.85
   Acetyl-CoA + 20 H+ + 7 Malonyl CoA + 14 NADPH => 7 CO2 + 8 CoA + 6 H2O + Hexadecanoate (n-C16:0) + 14 NADP+  (cytosol)
   Genes: k141_39_27

L-alpha-aminoadipic acid (L-AAA) biosynthesis
1. R00457 (LAT)
   2-Oxoglutarate + L-Lysine <=> L 2 Aminoadipate 6 semialdehyde + L-Glutamate  (cytosol)

Laminarine Metabolism
1. Laminaribiase (LMN2)
   H2O + Laminaribiose => 2 D-Glucose  (cytosol)
   Genes: k141_14_5 or k141_50_2

Mannan Metabolism
1. Mannase (MANA2)
   H2O + Mannotriose (beta-1,4) => D-Mannose + Mannobiose (beta-1,4)  (cytosol)
2. Mannase (MANA1)
   H2O + Mannobiose (beta-1,4) => 2 D-Mannose  (cytosol)

Alternate Carbon
1. Manose epimerase (MANE)
   D-Mannose <=> D-Glucose  (cytosol)
   Genes: k141_1_52

Terpenoid backbone biosynthesis
1. MECDPDH4E
   2-C-methyl-D-erythritol 2,4-cyclodiphosphate + Reduced ferredoxin + H+ <=> Oxidized ferredoxin + 1-hydroxy-2-methyl-2-(E)-butenyl 4-diphosphate + H2O  (cytosol)
   Genes: k141_23_32
2. 2C-methyl-D-erythritol 2,4 cyclodiphosphate dehydratase (MECDPDH_syn)
   2-C-methyl-D-erythritol 2,4-cyclodiphosphate + NADPH => 1-hydroxy-2-methyl-2-(E)-butenyl 4-diphosphate + H2O + NADP+  (cytosol)
   Genes: k141_23_32

Inositol phosphate metabolism
1. 1D-myo-inositol-3-phosphate lyase (isomerizing) (MI3PS), EC 5.5.1.4
   D-Glucose 6-phosphate <=> 1D-myo-Inositol 3-phosphate  (cytosol)
2. 1D-myo-Inositol 3-phosphate phosphohydrolase (MI3PP), EC 3.1.3.25
   H2O + 1D-myo-Inositol 3-phosphate => Myo-Inositol + Phosphate  (cytosol)
   Genes: k141_23_151

Propanoate metabolism
1. (S)-Methylmalonate semialdehyde:NAD+ oxidoreductase (CoA-propanoylating) (MMTSAO), EC 1.2.1.27
   CoA + (S)-Methylmalonate semialdehyde + NAD+ => CO2 + NADH + Propanoyl-CoA  (cytosol)
2. Propionyl-CoA carboxylase (PPCOAC), EC 6.4.1.3
   ATP + Bicarbonate + Propanoyl-CoA => ADP + H+ + (S)-Methylmalonyl-CoA + Phosphate  (cytosol)
   Genes: k141_12_12 or (k141_12_12 and k141_12_13)

Sulfur metabolism
1. Metanesulfonate reductase  NADPH2 (MSULR), EC 1.8.2.2
   Methanethiol + 3 H2O + 3 NADP+ <=> 4 H+ + Methanesulfonate + 3 NADPH  (cytosol)
2. PAPSSH, EC 3.6.2.2
   2 H+ + Adenosine 3',5'-bisphosphate + Sulfate <=> H2O + 3'-Phosphoadenylyl sulfate  (cytosol)

Channel-type facilitator
1. Nitrite transport, extracellular (NARK)
   Nitrite [cytosol] <=> Nitrite [extracellular space]
2. Cation Diffusion Facilitator (Cdf) Tcdb:2.A.4.2.3 (r2465_1)
   Zinc [extracellular space] => Zinc [cytosol]
   Genes: k141_53_7

Other
1. Ammomnium proton dissociation (NH3c)
   H+ + Ammonia <=> Ammonium  (cytosol)
   Genes: none (spontaneous)

NO3 transport
1. Nitrate transport, extracellular (NO3t)
   Nitrate [extracellular space] <=> Nitrate [cytosol]

Biomass and maintenance functions
1. Nucleoside-triphosphatase (ATP) (NTP1), EC 3.6.1.15, 3.6.1.3, 3.6.1.5, 3.6.1.8, 3.6.3.1, 3.6.3.10, 3.6.3.11, 3.6.3.12, 3.6.3.14, 3.6.3.15, 3.6.3.16, 3.6.3.17, 3.6.3.18, 3.6.3.19, 3.6.3.2, 3.6.3.20, 3.6.3.21, 3.6.3.22, 3.6.3.23, 3.6.3.24, 3.6.3.25, 3.6.3.26, 3.6.3.27, 3.6.3.28, 3.6.3.29, 3.6.3.3, 3.6.3.30, 3.6.3.31, 3.6.3.32, 3.6.3.33, 3.6.3.34, 3.6.3.35, 3.6.3.36, 3.6.3.37, 3.6.3.38, 3.6.3.39, 3.6.3.4, 3.6.3.40, 3.6.3.41, 3.6.3.42, 3.6.3.43, 3.6.3.44, 3.6.3.46, 3.6.3.47, 3.6.3.48, 3.6.3.49, 3.6.3.5, 3.6.3.50, 3.6.3.51, 3.6.3.52, 3.6.3.53, 3.6.3.54, 3.6.3.6, 3.6.3.7, 3.6.3.8, 3.6.3.9, 3.6.4.1, 3.6.4.10, 3.6.4.11, 3.6.4.12, 3.6.4.13, 3.6.4.2, 3.6.4.3, 3.6.4.4, 3.6.4.5, 3.6.4.6, 3.6.4.7, 3.6.4.8, 3.6.4.9
   ATP + H2O => ADP + H+ + Phosphate  (cytosol)
   Genes: k141_39_20
2. ATP maintenance requirement (ATPM), EC 3.6.1.15, 3.6.1.3, 3.6.1.5
   ATP + H2O => ADP + H+ + Phosphate  (cytosol)

Nitrite metabolism
1. NTRARz
   Nitrate + Reduced thioredoxin => H2O + Nitrite + Oxidized thioredoxin  (cytosol)
   Genes: k141_68_34

ORN transport
1. Ornithine transport via ABC system (ORNabc), EC 3.6.3.21
   ATP [cytosol] + H2O [cytosol] + Ornithine [extracellular space] => ADP [cytosol] + H+ [cytosol] + Ornithine [cytosol] + Phosphate [cytosol]
   Genes: k141_23_51

TCA cycle
1. Pyruvate carboxylase (PC), EC 6.4.1.1
   ATP + Bicarbonate + Pyruvate => ADP + H+ + Oxaloacetate + Phosphate  (cytosol)
   Genes: k141_12_13
2. Pyruvate dehydrogenase (dihydrolipoamide dehydrogenase) reversible (PDHcr), EC 1.8.1.4
   Dihydrolipoamide + NAD+ => H+ + Lipoamide + NADH  (cytosol)
   Genes: k141_52_85 or k141_66_83

Glycolysis
1. PDH2
   CoA + FMN C17H19N4O9P + H+ + Pyruvate => Acetyl-CoA + CO2 + Reduced FMN  (cytosol)

Gluconeogenesis
1. Pyruvate dehydrogenase (lipoamide) (PDHa), EC 1.2.4.1
   H+ + Lipoamide + Pyruvate => S-Acetyldihydrolipoamide + CO2  (cytosol)
   Genes: k141_52_85
2. Pyruvate dehydrogenase (dihydrolipoamide) reversible (PDHbr), EC 2.3.1.12, 2.3.1.168
   S-Acetyldihydrolipoamide + CoA <=> Acetyl-CoA + Dihydrolipoamide  (cytosol)

Vitamin B6 metabolism
1. Pyridoxamine-pyruvic transaminase (PDYXPT_c)
   Pyridoxamine + Pyruvate <=> L-Alanine + Pyridoxal  (cytosol)
2. Pyridoxine:NADP+ 4-oxidoreductase (PYDXOR), EC 1.1.1.65
   H+ + NADPH + Pyridoxal => NADP+ + Pyridoxine  (cytosol)
   Genes: k141_26_136

Phenylalanine metabolism
1. Phenethylamine oxidase (PEAMNO), EC 1.4.3.21, 1.4.3.22, 1.4.3.4, 1.4.3.6
   H2O + O2 + Phenethylamine => Hydrogen peroxide + Ammonium + Phenylacetaldehyde  (cytosol)

Pyruvate metabolism/TCA Reactions
1. Phosphoenolpyruvate carboxylase (PEPC)
   Bicarbonate + Phosphoenolpyruvate => Oxaloacetate + Phosphate  (cytosol)
   Genes: k141_10_10

Phosphonate and phosphate metabolism
1. PHHL2
   Phosphonoacetaldehyde + H2O + H+ + NAD+ => NADH + Phosphonoacetate  (cytosol)
   Genes: k141_66_33
2. PHHL
   H2O + Phosphonoacetate <=> Acetate + 3 H+ + Phosphate  (cytosol)

Calvin cycle/Pentose phosphate pathway
1. Phosphoketolase (fructose-6-phosphate utilizing) (PKETF)
   D-Fructose 6-phosphate + Phosphate => Acetyl phosphate + D-Erythrose 4-phosphate + H2O  (cytosol)
   Genes: k141_44_5

Inorganic polyphosphates metabolism
1. Polyphosphate utilization  GDP dependent (PPK50_B)
   47 GDP + Polyphosphate 50 => 47 GTP + Inorganic triphosphate  (cytosol)
   Genes: k141_38_19
2. Polyphosphate kinase  PolyP synthesis (PPK50r)
   47 ATP + Inorganic triphosphate <=> 47 ADP + Polyphosphate 50  (cytosol)
   Genes: k141_38_19

Translation
1. Pseudouridylate synthase (PSUDS)
   Alpha-D-Ribose 5-phosphate + Uracil => H2O + Pseudouridine 5 phosphate  (cytosol)
   Genes: k141_23_7 or k141_56_3

Raffinose Metabolism
1. Raffinose hydrolyzing enzyme (RAFH), EC 3.2.1.26
   H2O + Raffinose => D-Fructose + Melibiose  (cytosol)
   Genes: k141_23_25

Alternate Carbon source
1. Raffinose hydrolase (RAFHpp), EC 3.2.1.26
   H2O + Raffinose => D-Fructose + Melibiose  (periplasm)
   Genes: k141_23_25

Oxidoreduction of electron transfer metabolites
1. Succinyl-coA reductase (NADPH) (SSCOARy), EC 1.2.1.76
   H+ + NADPH + Succinyl-CoA <=> CoA + NADP+ + Succinic semialdehyde  (cytosol)
   Genes: k141_52_37

Thiamin Biosynthesis
1. THZSN
   L-Cysteine + 1-deoxy-D-xylulose + L-Tyrosine => 4-Hydroxy-benzyl alcohol + 4-Methyl-5-(2-hydroxyethyl)-thiazole + CO2 + H2O + 2 H+ + Ammonium + Pyruvate  (cytosol)
   Genes: k141_66_103

Aminosugar metabolism
1. UDP-N-acetyl-D-glucosamine 2-epimerase (Hydrolysis) (UAG2EMA), EC 3.2.1.183, 5.1.3.14, 5.1.3.7
   H2O + UDP-N-acetyl-D-glucosamine <=> N-Acetyl-D-mannosamine + H+ + UDP  (cytosol)
   Genes: k141_26_189 or k141_61_38
2. UDP-N-acetylglucosamine 4-epimerase (UAG4Ei), EC 5.1.3.2, 5.1.3.7
   UDP-N-acetyl-D-glucosamine <=> UDP-N-acetyl-D-galactosamine  (cytosol)
   Genes: k141_26_189 or k141_52_101

Peptidoglycan Metabolism
1. UDP-N-acetylglucosamine-N-acetylmuramyl-(pentapeptide)pyrophosphoryl-undecaprenol N-acetylglucosamine transferase (UAGPT2), EC 2.4.1.227
   Undecaprenyl-diphospho-N-acetylmuramoyl-L-alanyl-gamma-D-glutamyl-L-lysyl-D-alanyl-D-alanine + UDP-N-acetyl-D-glucosamine => H+ + Undecaprenyl-diphospho-N-acetylmuramoyl-(N-acetylglucosamine)-L-alanyl-gamma-D-glutamyl-L-lysyl-D-alanyl-D-alanine + UDP  (cytosol)
   Genes: k141_1_72